One subsystem of SRR9206195.asm1 (Gibbons-Lab/2021_microbiome_course_data), a genome-scale metabolic model of an organism or community that the file does not name: 8 reactions and 1 gene.
The model file names no subsystems; reactions are grouped by the subsystem or pathway that their identifiers have in BiGG, VMH, KEGG or MetaCyc, so a group may be only a fragment of its pathway.

1. NADH hydratase
   H2O + NADH → (R)-NADHX  (cytosol)
   Genes: k141_66_477 (can also be spontaneous)

2. NADHX epimerase
   Adenosine 5'-(3-{5-[(2S)-5-carbamoyl-2-hydroxy-3,4-dihydropyridin-1-yl]-5-deoxy-?-D-ribofuranosyl} dihydrogen diphosphate) ⇌ (R)-NADHX  (cytosol)

3. NADH hydratase
   H2O + NADH → Adenosine 5'-(3-{5-[(2S)-5-carbamoyl-2-hydroxy-3,4-dihydropyridin-1-yl]-5-deoxy-?-D-ribofuranosyl} dihydrogen diphosphate)  (cytosol)
   Genes: k141_66_477 (can also be spontaneous)

4. NADHX dehydratase
   ADP + Adenosine 5'-(3-{5-[(2S)-5-carbamoyl-2-hydroxy-3,4-dihydropyridin-1-yl]-5-deoxy-?-D-ribofuranosyl} dihydrogen diphosphate) → AMP + H+ + NADH + Phosphate  (cytosol)

5. NADPH hydratase
   H2O + NADPH → (R)-NADPHX  (cytosol)
   Genes: k141_66_477 (can also be spontaneous)

6. NADPHX epimerase
   (R)-NADPHX ⇌ (S)-NADPHX  (cytosol)

7. NADPHX dehydratase
   ADP + (S)-NADPHX → AMP + H+ + NADPH + Phosphate  (cytosol)

8. NADPH hydratase
   H2O + NADPH → (S)-NADPHX  (cytosol)
   Genes: k141_66_477 (can also be spontaneous)

Subsystem: Metabolite Repair